Starch and sucrose metabolism in Levilactobacillus zymae DSM 19395
Subsystem of Lactobacillus zymae DSM 19395 (Tjmoutinho/Lactobacillus), a genome-scale metabolic model of Levilactobacillus zymae DSM 19395. It holds 8 reactions and 9 genes.
The model file names no subsystems; reactions are grouped by the subsystem or pathway that their identifiers have in BiGG, VMH, KEGG or MetaCyc, so a group may be only a fragment of its pathway.

1. maltose glucohydrolase, EC 3.2.1.20
   H2O + Maltose => 2 D-Glucose  (cytosol)
   Genes: 1423817_._3_._peg_._1152 or 1423817_._3_._peg_._139

2. alpha,alpha-Trehalose:orthophosphate beta-D-glucosyltransferase, EC 2.4.1.64
   Phosphate + TRHL <=> D-Glucose + beta-D-Glucose 1-phosphate  (cytosol)
   Genes: (1423817_._3_._peg_._166 or 1423817_._3_._peg_._2398) and 1423817_._3_._peg_._166

3. Maltose:phosphate 1-beta-D-glucosyltransferase, EC 2.4.1.8
   Phosphate + Maltose <=> D-Glucose + beta-D-Glucose 1-phosphate  (cytosol)
   Genes: (1423817_._3_._peg_._166 or 1423817_._3_._peg_._2398) and 1423817_._3_._peg_._166

4. Dextrin 6-alpha-D-glucanohydrolase, EC 3.2.1.33
   H2O + Starch <=> D-Glucose + Amylose  (cytosol)
   Genes: 1423817_._3_._peg_._125 or 1423817_._3_._peg_._1606

5. alpha,alpha-Trehalose glucohydrolase, EC 3.2.1.28
   H2O + TRHL <=> 2 D-Glucose  (cytosol)
   Genes: 1423817_._3_._peg_._1550

6. beta-D-Glucose 1-phosphate 1,6-phosphomutase, EC 5.4.2.6
   beta-D-Glucose 1-phosphate <=> beta-D-Glucose 6-phosphate  (cytosol)
   Genes: 1423817_._3_._peg_._1404 or 1423817_._3_._peg_._1404

7. cellobiose glucohydrolase, EC 3.2.1.21
   H2O + CELB => 2 beta-D-Glucose  (cytosol)
   Genes: 1423817_._3_._peg_._1647

8. cellobiose glucohydrolase, EC 3.2.1.21, 3.2.1.74
   H2O + CELB => 2 D-Glucose  (cytosol)
   Genes: 1423817_._3_._peg_._1647

Genes: 1423817_._3_._peg_._1152, 1423817_._3_._peg_._139, 1423817_._3_._peg_._166, 1423817_._3_._peg_._2398, 1423817_._3_._peg_._1647, 1423817_._3_._peg_._1404, 1423817_._3_._peg_._125, 1423817_._3_._peg_._1606, 1423817_._3_._peg_._1550